# Biosynthesis of nucleotide sugars - Mesorhizobium loti NZP2037
KEGG pathway mln01250
Organism: Mesorhizobium loti NZP2037 (Prokaryotes > Bacteria > Alphaproteobacteria > Mesorhizobium)
Genes are placed on KEGG's reference pathway by orthology. The organism may not use every step.
Class: Pathway map

[UDP-MurNAc biosynthesis, Fru-6P => UDP-MurNAc (module M00995, complete in this genome)]
1. D-Fructose 6-phosphate => D-Glucosamine 6-phosphate. L-Glutamine + D-Fructose 6-phosphate <=> L-Glutamate + D-Glucosamine 6-phosphate (R00768, EC 2.6.1.16). Catalysed by glutamine---fructose-6-phosphate transaminase (isomerizing): A9174_03455, A9174_13970, A9174_21645, A9174_30760.
2. D-Glucosamine 6-phosphate => alpha-D-Glucosamine 1-phosphate. alpha-D-Glucosamine 1-phosphate <=> D-Glucosamine 6-phosphate (R02060, EC 5.4.2.10). Catalysed by phosphoglucosamine mutase: A9174_06465.
3. alpha-D-Glucosamine 1-phosphate => N-Acetyl-alpha-D-glucosamine 1-phosphate. Acetyl-CoA + alpha-D-Glucosamine 1-phosphate <=> CoA + N-Acetyl-alpha-D-glucosamine 1-phosphate (R05332, EC 2.3.1.157). Catalysed by bifunctional UDP-N-acetylglucosamine pyrophosphorylase / glucosamine-1-phosphate N-acetyltransferase: A9174_21640.
4. N-Acetyl-alpha-D-glucosamine 1-phosphate => UDP-N-acetyl-alpha-D-glucosamine. UTP + N-Acetyl-alpha-D-glucosamine 1-phosphate <=> Diphosphate + UDP-N-acetyl-alpha-D-glucosamine (R00416, EC 2.7.7.23). Catalysed by bifunctional UDP-N-acetylglucosamine pyrophosphorylase / glucosamine-1-phosphate N-acetyltransferase: A9174_21640.
5. UDP-N-acetyl-alpha-D-glucosamine => UDP-N-acetyl-3-(1-carboxyvinyl)-D-glucosamine. Phosphoenolpyruvate + UDP-N-acetyl-alpha-D-glucosamine <=> UDP-N-acetyl-3-(1-carboxyvinyl)-D-glucosamine + Orthophosphate (R00660, EC 2.5.1.7). Catalysed by UDP-N-acetylglucosamine 1-carboxyvinyltransferase: A9174_12670, A9174_29385.
6. UDP-N-acetyl-3-(1-carboxyvinyl)-D-glucosamine => UDP-N-acetylmuramate. UDP-N-acetylmuramate + NAD+ <=> UDP-N-acetyl-3-(1-carboxyvinyl)-D-glucosamine + NADH + H+ (R03191, EC 1.3.1.98). Catalysed by UDP-N-acetylmuramate dehydrogenase: A9174_18445. Alternatively: UDP-N-acetylmuramate + NADP+ <=> UDP-N-acetyl-3-(1-carboxyvinyl)-D-glucosamine + NADPH + H+ (R03192, EC 1.3.1.98). Catalysed by UDP-N-acetylmuramate dehydrogenase: A9174_18445.

[ADP-LDmanHep biosynthesis, sedoheptulose-7P => ADP-LDmanHep (module M00064, complete in this genome)]
1. Sedoheptulose 7-phosphate <=> D-glycero-beta-D-manno-Heptose 7-phosphate (R05645, EC 5.3.1.28). Catalysed by D-sedoheptulose 7-phosphate isomerase: A9174_11960.
2. D-glycero-beta-D-manno-Heptose 7-phosphate => D-glycero-beta-D-manno-Heptose 1,7-bisphosphate. ATP + D-glycero-beta-D-manno-Heptose 7-phosphate <=> ADP + D-glycero-beta-D-manno-Heptose 1,7-bisphosphate (R05646, EC 2.7.1.167). Catalysed by D-beta-D-heptose 7-phosphate kinase / D-beta-D-heptose 1-phosphate adenosyltransferase: A9174_11955.
3. D-glycero-beta-D-manno-Heptose 1,7-bisphosphate => D-glycero-beta-D-manno-Heptose 1-phosphate. D-glycero-beta-D-manno-Heptose 1,7-bisphosphate + H2O <=> D-glycero-beta-D-manno-Heptose 1-phosphate + Orthophosphate (R05647, EC 3.1.3.82). Catalysed by D-glycero-D-manno-heptose 1,7-bisphosphate phosphatase: A9174_11965.
4. D-glycero-beta-D-manno-Heptose 1-phosphate => ADP-D-glycero-beta-D-manno-heptose. ATP + D-glycero-beta-D-manno-Heptose 1-phosphate <=> Diphosphate + ADP-D-glycero-beta-D-manno-heptose (R05644, EC 2.7.7.70). Catalysed by D-beta-D-heptose 7-phosphate kinase / D-beta-D-heptose 1-phosphate adenosyltransferase: A9174_11955.
5. ADP-D-glycero-beta-D-manno-heptose <=> ADP-L-glycero-beta-D-manno-heptose (R05176, EC 5.1.3.20). Catalysed by ADP-L-glycero-D-manno-heptose 6-epimerase: A9174_11945.

[UDP-Glc biosynthesis, Glc => UDP-Glc (module M00549, complete in this genome)]
1. alpha-D-Glucose => alpha-D-Glucose 6-phosphate. ATP + alpha-D-Glucose <=> ADP + alpha-D-Glucose 6-phosphate (R01786, EC 2.7.1.2). Catalysed by glucokinase: A9174_03835; glucokinase: A9174_29450. Alternatively: Polyphosphate + alpha-D-Glucose <=> Polyphosphate + alpha-D-Glucose 6-phosphate (R02189, EC 2.7.1.63). Catalysed by polyphosphate glucokinase: A9174_05385.
2. alpha-D-Glucose 6-phosphate => D-Glucose 1-phosphate. D-Glucose 1-phosphate <=> alpha-D-Glucose 6-phosphate (R00959, EC 5.4.2.2). Catalysed by phosphoglucomutase: A9174_28075, A9174_34490.
3. D-Glucose 1-phosphate => UDP-glucose. UTP + D-Glucose 1-phosphate <=> Diphosphate + UDP-glucose (R00289, EC 2.7.7.9). Catalysed by UTP--glucose-1-phosphate uridylyltransferase: A9174_01160, A9174_09745.

[dTDP-L-Rha biosynthesis, Glc-1P => dTDP-L-Rha (module M00793, complete in this genome)]
1. D-Glucose 1-phosphate => dTDP-glucose. dTTP + D-Glucose 1-phosphate <=> Diphosphate + dTDP-glucose (R02328, EC 2.7.7.24). Catalysed by glucose-1-phosphate thymidylyltransferase: A9174_28250.
2. dTDP-glucose => dTDP-4-oxo-6-deoxy-D-glucose. dTDP-glucose <=> dTDP-4-oxo-6-deoxy-D-glucose + H2O (R06513, EC 4.2.1.46). Catalysed by dTDP-glucose 4,6-dehydratase: A9174_20090, A9174_28240.
3. dTDP-4-oxo-6-deoxy-D-glucose <=> dTDP-4-dehydro-beta-L-rhamnose (R06514, EC 5.1.3.13). Catalysed by dTDP-4-dehydrorhamnose 3,5-epimerase: A9174_00995, A9174_28245.
4. dTDP-4-dehydro-beta-L-rhamnose => dTDP-L-rhamnose. dTDP-L-rhamnose + NADP+ <=> dTDP-4-dehydro-beta-L-rhamnose + NADPH + H+ (R02777, EC 1.1.1.133). Catalysed by dTDP-4-dehydrorhamnose reductase: A9174_28235.

[UDP-Xyl/L-Ara biosynthesis, UDP-Glc => UDP-Xyl => UDP-L-Ala (module M00997, complete in this genome)]
1. UDP-glucose => UDP-glucuronate. UDP-glucose + H2O + 2 NAD+ <=> UDP-glucuronate + 2 NADH + 2 H+ (R00286, EC 1.1.1.22). Catalysed by UDPglucose 6-dehydrogenase: A9174_01210.
2. UDP-glucuronate => UDP-D-xylose. UDP-glucuronate <=> UDP-D-xylose + CO2 (R01384, EC 4.1.1.35). Catalysed by UDP-glucuronate decarboxylase: A9174_23860, A9174_26910.
3. UDP-D-xylose <=> UDP-L-arabinose. UDP-L-arabinose <=> UDP-D-xylose (R01473, EC 5.1.3.5). Catalysed by UDP-arabinose 4-epimerase: A9174_26915.

[GDP-Man biosynthesis, Fru-6P => GDP-Man (module M01000, complete in this genome)]
1. D-Fructose 6-phosphate <=> D-Mannose 6-phosphate. D-Mannose 6-phosphate <=> D-Fructose 6-phosphate (R00772, EC 5.3.1.8). Catalysed by mannose-1-phosphate guanylyltransferase / mannose-6-phosphate isomerase: A9174_32900.
2. D-Mannose 6-phosphate <=> D-Mannose 1-phosphate (R01818, EC 5.4.2.8). Catalysed by phosphomannomutase: A9174_28170, A9174_32905.
3. D-Mannose 1-phosphate => GDP-mannose. GTP + D-Mannose 1-phosphate <=> Diphosphate + GDP-mannose (R00885, EC 2.7.7.13). Catalysed by mannose-1-phosphate guanylyltransferase / mannose-6-phosphate isomerase: A9174_32900.

[GDP-L-Fuc biosynthesis, GDP-Man => GDP-L-Fuc (module M01016, complete in this genome)]
1. GDP-mannose => GDP-4-dehydro-6-deoxy-D-mannose. GDP-mannose <=> GDP-4-dehydro-6-deoxy-D-mannose + H2O (R00888, EC 4.2.1.47). Catalysed by GDPmannose 4,6-dehydratase: A9174_32705.
2. GDP-4-dehydro-6-deoxy-D-mannose => GDP-L-fucose. GDP-L-fucose + NADP+ <=> GDP-4-dehydro-6-deoxy-D-mannose + NADPH + H+ (R05692, EC 1.1.1.271). Catalysed by GDP-L-fucose synthase: A9174_32700.

[CMP-KDO biosynthesis, ribulose-5P => CMP-KDO (module M00063, partly present)]
1. D-Ribulose 5-phosphate => D-Arabinose 5-phosphate. D-Arabinose 5-phosphate <=> D-Ribulose 5-phosphate (R01530, EC 5.3.1.13). Catalysed by arabinose-5-phosphate isomerase: A9174_09755.
2. D-Arabinose 5-phosphate => 3-Deoxy-D-manno-octulosonate 8-phosphate. 3-Deoxy-D-manno-octulosonate 8-phosphate + Orthophosphate <=> Phosphoenolpyruvate + D-Arabinose 5-phosphate + H2O (R03254, EC 2.5.1.55). Catalysed by 2-dehydro-3-deoxyphosphooctonate aldolase (KDO 8-P synthase): A9174_23305.
3. 3-Deoxy-D-manno-octulosonate 8-phosphate => 3-Deoxy-D-manno-octulosonate. Reaction R03350. No gene is listed for this step.
4. 3-Deoxy-D-manno-octulosonate => CMP-3-deoxy-D-manno-octulosonate. CTP + 3-Deoxy-D-manno-octulosonate <=> Diphosphate + CMP-3-deoxy-D-manno-octulosonate (R03351, EC 2.7.7.38). Catalysed by 3-deoxy-manno-octulosonate cytidylyltransferase (CMP-KDO synthetase): A9174_00315.

[UDP-MurNAc biosynthesis, anhMurNAc => UDP-MurNAc (module M00996, partly present)]
1. 1,6-Anhydro-N-acetyl-beta-muramate => N-Acetylmuramic acid 6-phosphate. ATP + 1,6-Anhydro-N-acetyl-beta-muramate + H2O <=> ADP + N-Acetylmuramic acid 6-phosphate (R12755, EC 2.7.1.170). Catalysed by anhydro-N-acetylmuramic acid kinase: A9174_29425.
2. N-Acetylmuramic acid 6-phosphate => N-Acetylmuramate. Reaction R11785. No gene is listed for this step.
3. N-Acetylmuramate => N-Acetylmuramic acid alpha-1-phosphate. N-Acetylmuramate + ATP <=> N-Acetylmuramic acid alpha-1-phosphate + ADP (R11024, EC 2.7.1.221). Catalysed by N-acetylmuramate 1-kinase: A9174_02015.
4. N-Acetylmuramic acid alpha-1-phosphate => UDP-N-acetylmuramate. N-Acetylmuramic acid alpha-1-phosphate + UTP <=> UDP-N-acetylmuramate + Diphosphate (R11025, EC 2.7.7.99). Catalysed by N-acetyl-alpha-D-muramate 1-phosphate uridylyltransferase: A9174_02020.

[GDP-DDmanHep biosynthesis, sedoheptulose-7P => GDP-DDmanHep (module M01028, partly present)]
1. Sedoheptulose 7-phosphate <=> D-glycero-alpha-D-manno-Heptose 7-phosphate (R09769, EC 5.3.1.28). Catalysed by D-sedoheptulose 7-phosphate isomerase: A9174_11960.
2. D-glycero-alpha-D-manno-Heptose 7-phosphate => D-glycero-alpha-D-manno-Heptose 1,7-bisphosphate. Reaction R09770. No gene is listed for this step.
3. D-glycero-alpha-D-manno-Heptose 1,7-bisphosphate => D-glycero-alpha-D-manno-Heptose 1-phosphate. D-glycero-alpha-D-manno-Heptose 1,7-bisphosphate + H2O <=> D-glycero-alpha-D-manno-Heptose 1-phosphate + Orthophosphate (R09771, EC 3.1.3.83). Catalysed by D-glycero-D-manno-heptose 1,7-bisphosphate phosphatase: A9174_11965.
4. D-glycero-alpha-D-manno-Heptose 1-phosphate => GDP-D-glycero-alpha-D-manno-heptose. Reaction R09772. No gene is listed for this step.

[Further reactions]
  UDP-2-acetamido-2-deoxy-alpha-D-ribo-hex-3-uluronate => UDP-2-acetamido-3-amino-2,3-dideoxy-alpha-D-glucuronate. UDP-2-acetamido-2-deoxy-alpha-D-ribo-hex-3-uluronate + L-Glutamate <=> UDP-2-acetamido-3-amino-2,3-dideoxy-alpha-D-glucuronate + 2-Oxoglutarate (R10141, EC 2.6.1.98). Catalysed by UDP-2-acetamido-2-deoxy-ribo-hexuluronate aminotransferase: A9174_28130.
  UDP-glucuronate <=> UDP-D-galacturonate (R01385, EC 5.1.3.6). Catalysed by UDP-glucuronate 4-epimerase: A9174_13895, A9174_28255.
  UDP-glucose <=> UDP-alpha-D-galactose (R00291, EC 5.1.3.2). Catalysed by UDP-glucose 4-epimerase: A9174_30265, A9174_33190.
  D-Glucose 1-phosphate => ADP-glucose. ATP + D-Glucose 1-phosphate <=> Diphosphate + ADP-glucose (R00948, EC 2.7.7.27). Catalysed by glucose-1-phosphate adenylyltransferase: A9174_28085.
  dTDP-6-deoxy-beta-L-talose <=> dTDP-L-rhamnose (R10279, EC 5.1.3.25). Catalysed by dTDP-L-rhamnose 4-epimerase: A9174_28210.
  alpha-D-Glucose 6-phosphate <=> D-Fructose 6-phosphate (R13199, EC 5.3.1.9). Catalysed by glucose-6-phosphate isomerase: A9174_00600, A9174_34500.
  N-Acetyl-D-glucosamine => N-Acetyl-alpha-D-glucosamine 1-phosphate. N-Acetyl-D-glucosamine + ATP <=> N-Acetyl-alpha-D-glucosamine 1-phosphate + ADP (R08968, EC 2.7.1.162, 2.7.1.-). Catalysed by N-acetylmuramate 1-kinase: A9174_02015.
  D-Fructose => D-Fructose 6-phosphate. ATP + D-Fructose <=> ADP + D-Fructose 6-phosphate (R00760, EC 2.7.1.4). Catalysed by fructokinase: A9174_28125.

[Modules complete in this genome]
  ADP-LDmanHep biosynthesis, sedoheptulose-7P => ADP-LDmanHep (M00064)
  UDP-Glc biosynthesis, Glc => UDP-Glc (M00549)
  dTDP-L-Rha biosynthesis, Glc-1P => dTDP-L-Rha (M00793)
  UDP-GlcNAc biosynthesis, prokaryotes, Fru-6P => UDP-GlcNAc (M00909)
  UDP-MurNAc biosynthesis, Fru-6P => UDP-MurNAc (M00995)
  GDP-L-Fuc biosynthesis, GDP-Man => GDP-L-Fuc (M01016)
  UDP-Xyl/L-Ara biosynthesis, UDP-Glc => UDP-Xyl => UDP-L-Ala (M00997)
  UDP-GlcA/GalA biosynthesis, UDP-Glc => UDP-GlcA => UDP-GalA (M00999)
  GDP-Man biosynthesis, Fru-6P => GDP-Man (M01000)
